One subsystem of model_uvarum (saranicolesousa/S4WC), a genome-scale metabolic model of an organism or community that the file does not name: 15 reactions and 18 genes.
The model file names no subsystems; reactions are grouped by the subsystem or pathway that their identifiers have in BiGG, VMH, KEGG or MetaCyc, so a group may be only a fragment of its pathway.

1. Palmitoyl CoA desaturase  n C160CoA   n C161CoA, EC 1.14.19.1
   H+ + NADPH + O2 + Palmitoyl-CoA (n-C16:0) => 2 H2O + Hexadecenoyl-CoA (n-C16:1) + NADP+  (cytosol)
   Genes: GMM42904.1 or GMM40947.1

2. Stearoyl CoA desaturase  n C180CoA   n C181CoA, EC 1.14.19.1
   H+ + NADPH + O2 + Stearoyl-CoA (n-C18:0) => 2 H2O + NADP+ + Octadecenoyl-CoA (n-C18:1CoA)  (cytosol)
   Genes: GMM42904.1 or GMM40947.1

3. Fatty acyl ACP hydrolase, EC 3.1.2.14
   H2O + Octadecanoyl-ACP (n-C18:0) <=> Acyl carrier protein + H+ + Octadecanoate (n-C18:0)  (cytosol)
   Genes: FAS1 [GMM40083.1] and GMM42834.1

4. Fatty acyl ACP hydrolase, EC 3.1.2.14
   H2O + Cis-octadec-11-enoyl-[acyl-carrier protein] (n-C18:1) <=> Acyl carrier protein + H+ + Octadecenoate (n-C18:1)  (cytosol)
   Genes: FAS1 [GMM40083.1] and GMM42834.1

5. Fatty acyl ACP hydrolase
   H2O + Octadecynoyl-ACP <=> Acyl carrier protein + H+ + Octadecadienoate  (cytosol)
   Genes: FAS1 [GMM40083.1] and GMM42834.1

6. Fatty acid synthase  n C240   lumped reaction
   9 H+ + 3 Malonyl-CoA + 6 NADPH + Octadecanoate (n-C18:0) => 3 CO2 + 3 CoA + 3 H2O + 6 NADP+ + Tetracosanoate  (cytosol)
   Genes: (ELO2 [GMM40314.1] or ELO3 [GMM40093.1]) and GMM41884.1 and GMM39473.1 and TSC13 [GMM41117.1]

7. Fatty acid synthase  n C260
   3 H+ + Malonyl-CoA + 2 NADPH + Tetracosanoate => CO2 + CoA + H2O + Hexacosanoate + 2 NADP+  (cytosol)
   Genes: (ELO2 [GMM40314.1] or ELO3 [GMM40093.1]) and GMM41884.1 and GMM39473.1 and TSC13 [GMM41117.1]

8. Fatty acid  CoA ligase  tetradecenoate, EC 6.2.1.3
   ATP + CoA + Tetradecenoate (n-C14:1) <=> AMP + Diphosphate + Tetradecenoyl-CoA (n-C14:1CoA)  (cytosol)
   Genes: FAA1 [GMM41063.1]

9. Fatty acid synthase  n C80   lumped reaction, EC 2.3.1.85
   Acetyl-CoA + 8 H+ + 3 Malonyl-CoA + 6 NADPH => 3 CO2 + 4 CoA + 2 H2O + 6 NADP+ + Octanoate (n-C8:0)  (cytosol)
   Genes: GMM41311.1 and ACC1 [GMM41149.1] and FAS1 [GMM40083.1] and GMM42834.1

10. Fatty acid synthase  n C100, EC 2.3.1.85
   3 H+ + Malonyl-CoA + 2 NADPH + Octanoate (n-C8:0) => CO2 + CoA + Decanoate (n-C10:0) + H2O + 2 NADP+  (cytosol)
   Genes: GMM41311.1 and ACC1 [GMM41149.1] and FAS1 [GMM40083.1] and GMM42834.1

11. Fatty acid synthase  n C120, EC 2.3.1.85
   Decanoate (n-C10:0) + 3 H+ + Malonyl-CoA + 2 NADPH => CO2 + CoA + Dodecanoate (n-C12:0) + H2O + 2 NADP+  (cytosol)
   Genes: GMM41311.1 and ACC1 [GMM41149.1] and FAS1 [GMM40083.1] and GMM42353.1

12. Fatty acid synthase  n C140, EC 2.3.1.85
   Dodecanoate (n-C12:0) + 3 H+ + Malonyl-CoA + 2 NADPH => CO2 + CoA + H2O + 2 NADP+ + Tetradecanoate (n-C14:0)  (cytosol)
   Genes: GMM41311.1 and ACC1 [GMM41149.1] and FAS1 [GMM40083.1] and GMM42834.1

13. Fatty acid synthase  n C160, EC 2.3.1.85
   3 H+ + Malonyl-CoA + 2 NADPH + Tetradecanoate (n-C14:0) => CO2 + CoA + H2O + Hexadecanoate (n-C16:0) + 2 NADP+  (cytosol)
   Genes: GMM41311.1 and ACC1 [GMM41149.1] and FAS1 [GMM40083.1] and GMM42834.1

14. Fatty acid synthase  n C180, EC 2.3.1.85
   3 H+ + Hexadecanoate (n-C16:0) + Malonyl-CoA + 2 NADPH => CO2 + CoA + H2O + 2 NADP+ + Octadecanoate (n-C18:0)  (cytosol)
   Genes: GMM41311.1 and ACC1 [GMM41149.1] and FAS1 [GMM40083.1] and GMM42834.1

15. Malonyl CoA ACP transacylase  mitochondrial, EC 2.3.1.85, 2.3.1.86, 2.3.1.0, 2.3.1.39, 2.3.1.-
   Acyl carrier protein + Malonyl-CoA <=> CoA + Malonyl-[acyl-carrier protein]  (mitochondria)
   Genes: GMM40033.1 and GMM40968.1 and GMM40793.1 and GMM39761.1 and GMM42911.1

Subsystem: Fatty Acid Metabolism